Pathway: Microbial metabolism in diverse environments - Hoyosella subflava (part 2 of 3)
KEGG pathway asd01120
Organism: Hoyosella subflava (Prokaryotes > Bacteria > Actinomycetota > Hoyosella)
Projected from a reference pathway through KEGG orthologs, so not all of it need apply to this organism.

Further reactions:
* 2-Phospho-D-glycerate <=> Phosphoenolpyruvate. 2-Phospho-D-glycerate <=> Phosphoenolpyruvate + H2O (R00658, EC 4.2.1.11). Catalysed by enolase 1/2/3: AS9A_3474.
* 4-Methylbenzyl alcohol <=> p-Tolualdehyde. 4-Methylbenzyl alcohol + NAD+ <=> p-Tolualdehyde + NADH + H+ (R05282, EC 1.1.1.90). Catalysed by aryl-alcohol dehydrogenase: adhB (AS9A_4422).
* 2-Methylbenzyl alcohol <=> 2-Methylbenzaldehyde. 2-Methylbenzyl alcohol + NAD+ <=> 2-Methylbenzaldehyde + NADH + H+ (R05348, EC 1.1.1.90). Catalysed by aryl-alcohol dehydrogenase: adhB.
* 3-Methylbenzyl alcohol <=> 3-Methylbenzaldehyde. 3-Methylbenzyl alcohol + NAD+ <=> 3-Methylbenzaldehyde + NADH + H+ (R05347, EC 1.1.1.90). Catalysed by aryl-alcohol dehydrogenase: adhB.
* 2-(1,2-Epoxy-1,2-dihydrophenyl)acetyl-CoA <=> 2-Oxepin-2(3H)-ylideneacetyl-CoA (R09837, EC 5.3.3.18). Catalysed by 2-(1,2-epoxy-1,2-dihydrophenyl)acetyl-CoA isomerase: AS9A_3078, AS9A_4455.
* 3-Oxo-5,6-dehydrosuberyl-CoA <=> 5-Carboxy-2-pentenoyl-CoA. 3-Oxo-5,6-dehydrosuberyl-CoA + CoA <=> 5-Carboxy-2-pentenoyl-CoA + Acetyl-CoA (R09839, EC 2.3.1.223). Catalysed by 2-(1,2-epoxy-1,2-dihydrophenyl)acetyl-CoA isomerase: AS9A_3078, AS9A_4455.
* 5-Carboxy-2-pentenoyl-CoA <=> (3S)-3-Hydroxyadipyl-CoA. 5-Carboxy-2-pentenoyl-CoA + H2O <=> (3S)-3-Hydroxyadipyl-CoA (R06942, EC 4.2.1.17). Catalysed by enoyl-CoA hydratase: AS9A_2603, AS9A_3231; 3-hydroxyacyl-CoA dehydrogenase / enoyl-CoA hydratase / 3-hydroxybutyryl-CoA epimerase: fadB, fadB2.
* (3S)-3-Hydroxyadipyl-CoA <=> 3-Oxoadipyl-CoA. (3S)-3-Hydroxyadipyl-CoA + NAD+ <=> 3-Oxoadipyl-CoA + NADH + H+ (R06941, EC 1.1.1.157, 1.1.1.35). Catalysed by 3-hydroxybutyryl-CoA dehydrogenase: AS9A_0606, AS9A_4312; 3-hydroxyacyl-CoA dehydrogenase / enoyl-CoA hydratase / 3-hydroxybutyryl-CoA epimerase: fadB, fadB2.
* 3-Oxoadipyl-CoA <=> Succinyl-CoA. Succinyl-CoA + Acetyl-CoA <=> CoA + 3-Oxoadipyl-CoA (R00829, EC 2.3.1.16). Catalysed by acetyl-CoA acyltransferase: AS9A_0948, AS9A_0964, AS9A_2201, AS9A_0934, AS9A_4001.
* Acetate <=> Acetyl-CoA. ATP + Acetate + CoA <=> AMP + Diphosphate + Acetyl-CoA (R00235, EC 6.2.1.1). Catalysed by acetyl-CoA synthetase: acsA (AS9A_0275), AS9A_3036.
* 10-Formyltetrahydrofolate <=> 5,10-Methenyltetrahydrofolate. 5,10-Methenyltetrahydrofolate + H2O <=> 10-Formyltetrahydrofolate + H+ (R01655, EC 3.5.4.9). Catalysed by methylenetetrahydrofolate dehydrogenase (NADP+) / methenyltetrahydrofolate cyclohydrolase: folD (AS9A_0967), AS9A_0975, AS9A_3990.
* 5,10-Methenyltetrahydrofolate <=> 5,10-Methylenetetrahydrofolate. 5,10-Methylenetetrahydrofolate + NADP+ <=> 5,10-Methenyltetrahydrofolate + NADPH (R01220, EC 1.5.1.5). Catalysed by methylenetetrahydrofolate dehydrogenase (NADP+) / methenyltetrahydrofolate cyclohydrolase: folD, AS9A_0975, AS9A_3990.
* 5,10-Methylenetetrahydrofolate <=> 5-Methyltetrahydrofolate. 5-Methyltetrahydrofolate + NAD+ <=> 5,10-Methylenetetrahydrofolate + NADH + H+ (R07168, EC 1.5.1.54). Catalysed by methylenetetrahydrofolate reductase (NADH): AS9A_0973, AS9A_1308.
* Maleic acid <=> Fumarate (R01087, EC 5.2.1.1). Catalysed by maleate isomerase: AS9A_3597.
* L-Ribulose 5-phosphate <=> D-Xylulose 5-phosphate (R05850, EC 5.1.3.4). Catalysed by L-ribulose-5-phosphate 4-epimerase: AS9A_2232.
* 3-Oxopropanoate <=> Acetyl-CoA. 3-Oxopropanoate + CoA + NAD+ <=> Acetyl-CoA + CO2 + NADH + H+ (R00705, EC 1.2.1.18, 1.2.1.27). Catalysed by malonate-semialdehyde dehydrogenase (acetylating) / methylmalonate-semialdehyde dehydrogenase: mmsA (AS9A_2661), AS9A_3973.
* 3-Oxopropanoate <=> Acetyl-CoA. 3-Oxopropanoate + CoA + NADP+ <=> Acetyl-CoA + CO2 + NADPH + H+ (R00706, EC 1.2.1.18). Catalysed by malonate-semialdehyde dehydrogenase (acetylating) / methylmalonate-semialdehyde dehydrogenase: mmsA, AS9A_3973.
* D-Fructose 6-phosphate <=> D-Fructose 1,6-bisphosphate. ATP + D-Fructose 6-phosphate <=> ADP + D-Fructose 1,6-bisphosphate (R00756, EC 2.7.1.11). Catalysed by 6-phosphofructokinase 2: AS9A_2575; ATP-dependent phosphofructokinase / diphosphate-dependent phosphofructokinase: pfkA (AS9A_3202).
* Benzyl alcohol <=> Benzaldehyde. Benzyl alcohol + NAD+ <=> Benzaldehyde + NADH + H+ (R01763, EC 1.1.1.90). Catalysed by aryl-alcohol dehydrogenase: adhB.
* Nitrite <=> Ammonia. Ammonia + 3 NADP+ + 2 H2O <=> Nitrite + 3 NADPH + 3 H+ (R00789, EC 1.7.1.4). Catalysed by nitrite reductase [NAD(P)H] small subunit: nasE; nitrite reductase [NAD(P)H] large subunit: nasD.
* Acetaldehyde <=> Acetate. Acetaldehyde + NAD+ + H2O <=> Acetate + NADH + H+ (R00710, EC 1.2.1.3). Catalysed by aldehyde dehydrogenase (NAD+): AS9A_0791, AS9A_0993, AS9A_2267.
* Acetaldehyde <=> Acetate. Acetaldehyde + NADP+ + H2O <=> Acetate + NADPH + H+ (R00711, EC 1.2.1.-). Catalysed by aldehyde dehydrogenase: AS9A_4238.
* Glycolate <=> Glyoxylate. Glycolate + Oxygen <=> Glyoxylate + Hydrogen peroxide (R00475, EC 1.1.3.15). Catalysed by glycolate dehydrogenase FAD-linked subunit: AS9A_2150, AS9A_3435.
* Glycolate <=> Glyoxylate. Glycolate + Acceptor <=> Glyoxylate + Reduced acceptor (R00476, EC 1.1.99.14). Catalysed by glycolate dehydrogenase FAD-linked subunit: AS9A_2150, AS9A_3435.
* Succinate + 2-Hydroxy-2,4-pentadienoate <=> 2-Hydroxy-6-oxonona-2,4-diene-1,9-dioate. 2-Hydroxy-2,4-pentadienoate + Succinate <=> 2-Hydroxy-6-oxonona-2,4-diene-1,9-dioate + H2O (R02603, EC 3.7.1.14). Catalysed by 2-hydroxy-6-oxonona-2,4-dienedioate hydrolase: AS9A_0166.
* Fumarate + Acetoacetate <=> 4-Fumarylacetoacetate. Acetoacetate + Fumarate <=> 4-Fumarylacetoacetate + H2O (R01364, EC 3.7.1.2). Catalysed by fumarylacetoacetase: AS9A_2769.
* (S)-Malate <=> Glyoxylate. (S)-Malate + CoA <=> Acetyl-CoA + H2O + Glyoxylate (R00472, EC 2.3.3.9). Catalysed by malate synthase: glcB (AS9A_3133).
* Pyruvate <=> Phosphoenolpyruvate. ATP + Pyruvate <=> ADP + Phosphoenolpyruvate (R00200, EC 2.7.1.40). Catalysed by pyruvate kinase: pyk (AS9A_1462).
* Phosphoenolpyruvate <=> Enolpyruvoyl-2-diphospho-5'-guanosine. Phosphoenolpyruvate + GTP <=> Enolpyruvoyl-2-diphospho-5'-guanosine + Diphosphate (R12646, EC 2.7.7.105). Catalysed by 2-phospho-L-lactate/phosphoenolpyruvate guanylyltransferase: AS9A_3180.
* Enolpyruvoyl-2-diphospho-5'-guanosine + 7,8-Didemethyl-8-hydroxy-5-deazariboflavin <=> Dehydro coenzyme F420-0. Enolpyruvoyl-2-diphospho-5'-guanosine + 7,8-Didemethyl-8-hydroxy-5-deazariboflavin <=> GMP + Dehydro coenzyme F420-0 (R12648, EC 2.7.8.28). Catalysed by LPPG:FO 2-phospho-L-lactate transferase: fbiA.
* Dehydro coenzyme F420-0 <=> Coenzyme F420-0. Coenzyme F420-0 + FMN <=> Dehydro coenzyme F420-0 + Reduced FMN (R12720, EC 1.3.8.17). Catalysed by dehydro coenzyme F420 reductase / coenzyme F420-0:L-glutamate ligase / coenzyme F420-1:gamma-L-glutamate ligase: AS9A_3811.
* Pyruvate <=> Acetyl-CoA. Pyruvate + CoA + NAD+ <=> Acetyl-CoA + CO2 + NADH + H+ (R00209, EC 1.2.1.104). Catalysed by pyruvate dehydrogenase E1 component: aceE (AS9A_1227); dihydrolipoyl dehydrogenase: dldH1 (AS9A_0593), dldH2 (AS9A_4223); pyruvate dehydrogenase E2 component (dihydrolipoyllysine-residue acetyltransferase): AS9A_1262, AS9A_4230.
* Succinate semialdehyde <=> Succinate. Succinate semialdehyde + NAD+ + H2O <=> Succinate + NADH + H+ (R00713, EC 1.2.1.16). Catalysed by succinate-semialdehyde dehydrogenase / glutarate-semialdehyde dehydrogenase: AS9A_0044, gabD5, AS9A_2225, AS9A_2384, AS9A_2607, AS9A_3015, gabD4, gabD.
* Succinate semialdehyde <=> Succinate. Succinate semialdehyde + NADP+ + H2O <=> Succinate + NADPH + H+ (R00714, EC 1.2.1.16, 1.2.1.79). Catalysed by succinate-semialdehyde dehydrogenase / glutarate-semialdehyde dehydrogenase: AS9A_0044, gabD5, AS9A_2225, AS9A_2384, AS9A_2607, AS9A_3015, gabD4, gabD.
* (S)-3-Hydroxybutanoyl-CoA <=> Acetoacetyl-CoA. (S)-3-Hydroxybutanoyl-CoA + NADP+ <=> Acetoacetyl-CoA + NADPH + H+ (R01976, EC 1.1.1.157). Catalysed by 3-hydroxybutyryl-CoA dehydrogenase: AS9A_0606, AS9A_4312.
* Oxaloacetate <=> Phosphoenolpyruvate. GTP + Oxaloacetate <=> GDP + Phosphoenolpyruvate + CO2 (R00431, EC 4.1.1.32). Catalysed by phosphoenolpyruvate carboxykinase (GTP): pckA (AS9A_4130).
* Oxaloacetate <=> Phosphoenolpyruvate. ITP + Oxaloacetate <=> IDP + Phosphoenolpyruvate + CO2 (R00726, EC 4.1.1.32). Catalysed by phosphoenolpyruvate carboxykinase (GTP): pckA.
* L-Glutamate <=> L-Glutamine. 2 L-Glutamate + NADP+ <=> L-Glutamine + 2-Oxoglutarate + NADPH + H+ (R00114, EC 1.4.1.13). Catalysed by glutamate synthase (NADPH) large chain: AS9A_0038, AS9A_1460; glutamate synthase (NADPH) small chain: gltB1, AS9A_1461.
* L-Glutamate <=> 2-Oxoglutarate. L-Glutamate + NAD+ + H2O <=> 2-Oxoglutarate + Ammonia + NADH + H+ (R00243, EC 1.4.1.2). Catalysed by glutamate dehydrogenase: AS9A_1062, gudB (AS9A_3017).
* 2-Oxoglutarate <=> Succinyl-CoA. 2-Oxoglutarate + CoA + NAD+ <=> Succinyl-CoA + CO2 + NADH + H+ (R08549, EC 1.2.1.105). Catalysed by dihydrolipoyl dehydrogenase: dldH1, dldH2; multifunctional 2-oxoglutarate metabolism enzyme: AS9A_3326.
* L-Glutamate <=> 4-Aminobutanoate. L-Glutamate <=> 4-Aminobutanoate + CO2 (R00261, EC 4.1.1.15). Catalysed by glutamate decarboxylase: AS9A_2484.
* 4-Aminobutanoate <=> Succinate semialdehyde. 4-Aminobutanoate + 2-Oxoglutarate <=> Succinate semialdehyde + L-Glutamate (R01648, EC 2.6.1.19). Catalysed by 4-aminobutyrate aminotransferase: AS9A_3014, gabT2 (AS9A_3606); 4-aminobutyrate aminotransferase / (S)-3-amino-2-methylpropionate transaminase / 5-aminovalerate transaminase: gabT3, gabT.
* L-Glutamate <=> L-Glutamyl-tRNA(Glu). tRNA(Glu) + L-Glutamate + ATP <=> L-Glutamyl-tRNA(Glu) + Diphosphate + AMP (R05578, EC 6.1.1.17). Catalysed by glutamyl-tRNA synthetase: gluQ (AS9A_0211), gltX (AS9A_3188).
* L-Glutamyl-tRNA(Glu) <=> (S)-4-Amino-5-oxopentanoate. L-Glutamyl-tRNA(Glu) + NADPH + H+ <=> (S)-4-Amino-5-oxopentanoate + tRNA(Glu) + NADP+ (R04109, EC 1.2.1.70). Catalysed by glutamyl-tRNA reductase: hemA (AS9A_0641).
* (S)-4-Amino-5-oxopentanoate <=> 5-Aminolevulinate. 5-Aminolevulinate <=> (S)-4-Amino-5-oxopentanoate (R02272, EC 5.4.3.8). Catalysed by glutamate-1-semialdehyde 2,1-aminomutase: hemL (AS9A_0359).
* 5-Aminolevulinate <=> Porphobilinogen. 2 5-Aminolevulinate <=> Porphobilinogen + 2 H2O (R00036, EC 4.2.1.24). Catalysed by porphobilinogen synthase: hemB (AS9A_0644).
* Porphobilinogen <=> Hydroxymethylbilane. 4 Porphobilinogen + H2O <=> Hydroxymethylbilane + 4 Ammonia (R00084, EC 2.5.1.61). Catalysed by hydroxymethylbilane synthase: hemC (AS9A_0642).
* Hydroxymethylbilane <=> Uroporphyrinogen III. Hydroxymethylbilane <=> Uroporphyrinogen III + H2O (R03165, EC 4.2.1.75). Catalysed by uroporphyrinogen-III synthase: AS9A_3756; uroporphyrinogen III methyltransferase / synthase: AS9A_0643.
* Uroporphyrinogen III <=> Precorrin 2. 2 S-Adenosyl-L-methionine + Uroporphyrinogen III <=> 2 S-Adenosyl-L-homocysteine + Precorrin 2 (R03194, EC 2.1.1.107). Catalysed by uroporphyrin-III C-methyltransferase / precorrin-2 dehydrogenase / sirohydrochlorin ferrochelatase: cysG (AS9A_1614); uroporphyrinogen III methyltransferase / synthase: AS9A_0643.
* Precorrin 2 <=> Sirohydrochlorin. Precorrin 2 + NAD+ <=> Sirohydrochlorin + NADH + H+ (R03947, EC 1.3.1.76). Catalysed by uroporphyrin-III C-methyltransferase / precorrin-2 dehydrogenase / sirohydrochlorin ferrochelatase: cysG.
* Isocitrate <=> Glyoxylate. Isocitrate <=> Succinate + Glyoxylate (R00479, EC 4.1.3.1). Catalysed by isocitrate/methylisocitrate lyase: AS9A_0605.
* 3-Phospho-D-glycerate <=> 3-Phosphonooxypyruvate. 3-Phospho-D-glycerate + NAD+ <=> 3-Phosphonooxypyruvate + NADH + H+ (R01513, EC 1.1.1.95). Catalysed by D-3-phosphoglycerate dehydrogenase / 2-oxoglutarate reductase: AS9A_2883, serA2 (AS9A_3192).
* D-Fructose 6-phosphate <=> D-Fructose 1,6-bisphosphate. Diphosphate + D-Fructose 6-phosphate <=> Orthophosphate + D-Fructose 1,6-bisphosphate (R00764, EC 2.7.1.90). Catalysed by ATP-dependent phosphofructokinase / diphosphate-dependent phosphofructokinase: pfkA.
* D-Ribose 5-phosphate <=> 5-Phospho-alpha-D-ribose 1-diphosphate. ATP + D-Ribose 5-phosphate <=> AMP + 5-Phospho-alpha-D-ribose 1-diphosphate (R01049, EC 2.7.6.1). Catalysed by ribose-phosphate pyrophosphokinase: AS9A_3485.
* Hydrogen sulfide + O-Acetyl-L-serine <=> Acetate + L-Cysteine. O-Acetyl-L-serine + Hydrogen sulfide <=> L-Cysteine + Acetate (R00897, EC 2.5.1.47). Catalysed by cysteine synthase: AS9A_0369.
* L-Serine <=> 5,10-Methylenetetrahydromethanopterin. L-Serine + 5,6,7,8-Tetrahydromethanopterin <=> 5,10-Methylenetetrahydromethanopterin + Glycine + H2O (R09099, EC 2.1.2.1). Catalysed by glycine hydroxymethyltransferase: glyA1, AS9A_3260, AS9A_3407.
* 2-Phospho-D-glycerate <=> 3-Phospho-D-glycerate (R01518, EC 5.4.2.11). Catalysed by 2,3-bisphosphoglycerate-dependent phosphoglycerate mutase: gpmA (AS9A_0627).
* alpha-D-Glucose 6-phosphate <=> beta-D-Fructose 6-phosphate (R02740, EC 5.3.1.9). Catalysed by glucose-6-phosphate isomerase: AS9A_3588.
* Homogentisate <=> 4-Maleylacetoacetate. Homogentisate + Oxygen <=> 4-Maleylacetoacetate (R02519, EC 1.13.11.5). Catalysed by homogentisate 1,2-dioxygenase: AS9A_2771.
* Formaldehyde <=> Formate. 2 Formaldehyde + H2O <=> Formate + Methanol (R00614, EC 1.2.98.1). Catalysed by formaldehyde dismutase / methanol dehydrogenase: AS9A_4308.
* Methylamine <=> N-Methyl-L-glutamate. Methylamine + L-Glutamate <=> Ammonia + N-Methyl-L-glutamate (R01586, EC 2.1.1.21). Catalysed by methylamine---glutamate N-methyltransferase subunit C: AS9A_2461.
* D-Gluconic acid <=> 6-Phospho-D-gluconate. ATP + D-Gluconic acid <=> ADP + 6-Phospho-D-gluconate (R01737, EC 2.7.1.12). Catalysed by gluconokinase: AS9A_3492.
* D-Gluconic acid <=> 2-Keto-D-gluconic acid. D-Gluconic acid + FAD <=> 2-Keto-D-gluconic acid + FADH2 (R01741, EC 1.1.99.3). Catalysed by gluconate 2-dehydrogenase alpha chain: AS9A_2241; gluconate 2-dehydrogenase gamma chain: AS9A_2242.
* L-Aspartate 4-semialdehyde <=> (2S,4S)-4-Hydroxy-2,3,4,5-tetrahydrodipicolinate. L-Aspartate 4-semialdehyde + Pyruvate <=> (2S,4S)-4-Hydroxy-2,3,4,5-tetrahydrodipicolinate + H2O (R10147, EC 4.3.3.7). Catalysed by 4-hydroxy-tetrahydrodipicolinate synthase: dapA (AS9A_1647).
* Ectoine <=> 5-Hydroxyectoine. Ectoine + 2-Oxoglutarate + Oxygen <=> 5-Hydroxyectoine + Succinate + CO2 (R08050, EC 1.14.11.55). Catalysed by ectoine hydroxylase: ectD (AS9A_2077).
* 3-Hydroxypimeloyl-CoA <=> 3-Oxopimeloyl-CoA. 3-Hydroxypimeloyl-CoA + NAD+ <=> 3-Oxopimeloyl-CoA + NADH + H+ (R05305, EC 1.1.1.35). Catalysed by 3-hydroxyacyl-CoA dehydrogenase / enoyl-CoA hydratase / 3-hydroxybutyryl-CoA epimerase: fadB, fadB2.
* 3-Oxopimeloyl-CoA <=> Glutaryl-CoA. 3-Oxopimeloyl-CoA + CoA <=> Glutaryl-CoA + Acetyl-CoA (R05586, EC 2.3.1.16). Catalysed by acetyl-CoA acyltransferase: AS9A_0948, AS9A_0964, AS9A_2201, AS9A_0934, AS9A_4001.
* Urate <=> 5-Hydroxyisourate. Urate + Oxygen + H2O <=> 5-Hydroxyisourate + Hydrogen peroxide (R02106, EC 1.7.3.3). Catalysed by urate oxidase: AS9A_4198.
* 5-Hydroxyisourate <=> 5-Hydroxy-2-oxo-4-ureido-2,5-dihydro-1H-imidazole-5-carboxylate. 5-Hydroxyisourate + H2O <=> 5-Hydroxy-2-oxo-4-ureido-2,5-dihydro-1H-imidazole-5-carboxylate (R06601, EC 3.5.2.17). Catalysed by 5-hydroxyisourate hydrolase: AS9A_2531.
* 5-Hydroxy-2-oxo-4-ureido-2,5-dihydro-1H-imidazole-5-carboxylate <=> (S)-Allantoin. 5-Hydroxy-2-oxo-4-ureido-2,5-dihydro-1H-imidazole-5-carboxylate <=> (S)-Allantoin + CO2 (R06604, EC 4.1.1.97). Catalysed by 2-oxo-4-hydroxy-4-carboxy-5-ureidoimidazoline decarboxylase: AS9A_4199, AS9A_4232.
* (S)-Allantoin <=> Allantoate. (S)-Allantoin + H2O <=> Allantoate (R02425, EC 3.5.2.5). Catalysed by allantoinase: AS9A_4184.
* Allantoate <=> (S)-Ureidoglycolate + Urea. Allantoate + H2O <=> (S)-Ureidoglycolate + Urea (R02422, EC 3.5.3.4). Catalysed by allantoicase: AS9A_4183.
* Urea <=> HCO3- + Ammonia. Urea + 2 H2O <=> HCO3- + 2 Ammonia (R13420, EC 3.5.1.5). Catalysed by urease subunit alpha: ureC (AS9A_2073); urease subunit beta: ureB (AS9A_2072); urease subunit gamma: ureA (AS9A_2071).
* Ammonia <=> L-Glutamine. ATP + L-Glutamate + Ammonia <=> ADP + Orthophosphate + L-Glutamine (R00253, EC 6.3.1.2). Catalysed by glutamine synthetase: glnA (AS9A_1253), AS9A_1256.
* (S)-Allantoin <=> (R)(-)-Allantoin (R03925, EC 5.1.99.3). Catalysed by allantoin racemase: AS9A_4187.
* 1,3,7-Trimethyluric acid <=> 3,6,8-Trimethylallantoin. 1,3,7-Trimethyluric acid + Oxygen + 2 H2O <=> 3,6,8-Trimethylallantoin + CO2 + Hydrogen peroxide (R07981, EC 1.7.3.3). Catalysed by urate oxidase: AS9A_4198.
* Acrylic acid <=> Acrylamide. Acrylic acid + Ammonia <=> Acrylamide + H2O (R05551, EC 3.5.1.4). Catalysed by amidase: AS9A_1874, AS9A_2542, amiE (AS9A_3645).
* 3'-Phosphoadenylyl sulfate <=> Adenylyl sulfate. 3'-Phosphoadenylyl sulfate + H2O <=> Adenylyl sulfate + Orthophosphate (R00508, EC 3.1.3.7). Catalysed by bifunctional oligoribonuclease and PAP phosphatase NrnA: AS9A_1627.
* O-Succinyl-L-homoserine + Hydrogen sulfide <=> L-Homocysteine + Succinate (R01288, EC 2.5.1.48, 2.5.1.-). Catalysed by cystathionine gamma-synthase: metB (AS9A_3425); O-succinylhomoserine sulfhydrylase: AS9A_0528.
* Hydrogen sulfide <=> Polysulfide. n Hydrogen sulfide + n Quinone <=> Polysulfide + n Hydroquinone (R10152, EC 1.8.5.4). Catalysed by sulfide:quinone oxidoreductase: AS9A_2477.
* Thiosulfate <=> Sulfite. Thiosulfate + Cyanide ion <=> Sulfite + Thiocyanate (R01931, EC 2.8.1.1). Catalysed by thiosulfate/3-mercaptopyruvate sulfurtransferase: AS9A_0742, AS9A_3836.
* D-Glucose 1-phosphate <=> UDP-glucose. UTP + D-Glucose 1-phosphate <=> Diphosphate + UDP-glucose (R00289, EC 2.7.7.9). Catalysed by UTP--glucose-1-phosphate uridylyltransferase: galU2 (AS9A_3557).
* UDP-glucose <=> UDP-glucuronate. UDP-glucose + H2O + 2 NAD+ <=> UDP-glucuronate + 2 NADH + 2 H+ (R00286, EC 1.1.1.22). Catalysed by UDPglucose 6-dehydrogenase: AS9A_4097.
* O-Phospho-L-serine <=> L-Serine. O-Phospho-L-serine + H2O <=> L-Serine + Orthophosphate (R00582, EC 3.1.3.3). Catalysed by phosphoserine phosphatase: serB (AS9A_3636).
* Ethanol <=> Acetaldehyde. Ethanol + NAD+ <=> Acetaldehyde + NADH + H+ (R00754, EC 1.1.1.1). Catalysed by alcohol dehydrogenase, propanol-preferring: AS9A_2114, AS9A_3652.
* D-Fructose 1-phosphate <=> Glycerone phosphate. D-Fructose 1-phosphate <=> Glycerone phosphate + D-Glyceraldehyde (R02568, EC 4.1.2.13). Catalysed by fructose-bisphosphate aldolase, class II: AS9A_4059.
* alpha-D-Glucose <=> beta-D-Glucose (R01602, EC 5.1.3.3). Catalysed by aldose 1-epimerase: AS9A_2230.
* beta-D-Glucose <=> beta-D-Glucose 6-phosphate. ATP + beta-D-Glucose <=> ADP + beta-D-Glucose 6-phosphate (R01600, EC 2.7.1.2). Catalysed by glucokinase: AS9A_3690; glucokinase: AS9A_1297.
* beta-D-Glucose <=> beta-D-Glucose 6-phosphate. Polyphosphate + beta-D-Glucose <=> Polyphosphate + beta-D-Glucose 6-phosphate (R02187, EC 2.7.1.63). Catalysed by polyphosphate glucokinase: AS9A_1765.
* alpha-D-Glucose <=> alpha-D-Glucose 6-phosphate. ATP + alpha-D-Glucose <=> ADP + alpha-D-Glucose 6-phosphate (R01786, EC 2.7.1.2). Catalysed by glucokinase: AS9A_3690; glucokinase: AS9A_1297.
* alpha-D-Glucose <=> alpha-D-Glucose 6-phosphate. Polyphosphate + alpha-D-Glucose <=> Polyphosphate + alpha-D-Glucose 6-phosphate (R02189, EC 2.7.1.63). Catalysed by polyphosphate glucokinase: AS9A_1765.
* D-Glucose 1-phosphate <=> alpha-D-Glucose 6-phosphate (R00959, EC 5.4.2.2). Catalysed by phosphoglucomutase: pgmA (AS9A_1339).
* Butanal <=> Butanoyl-CoA. Butanal + CoA + NAD+ <=> Butanoyl-CoA + NADH + H+ (R01172, EC 1.2.1.10). Catalysed by acetaldehyde dehydrogenase: AS9A_0171, AS9A_1019.
* myo-Inositol <=> 2,4,6/3,5-Pentahydroxycyclohexanone. myo-Inositol + NAD+ <=> 2,4,6/3,5-Pentahydroxycyclohexanone + NADH + H+ (R01183, EC 1.1.1.18). Catalysed by myo-inositol 2-dehydrogenase / D-chiro-inositol 1-dehydrogenase: AS9A_2429, AS9A_3971.
* 2,4,6/3,5-Pentahydroxycyclohexanone <=> 3D-3,5/4-Trihydroxycyclohexane-1,2-dione. 2,4,6/3,5-Pentahydroxycyclohexanone <=> 3D-3,5/4-Trihydroxycyclohexane-1,2-dione + H2O (R02782, EC 4.2.1.44). Catalysed by inosose dehydratase: AS9A_3925, AS9A_3970.
* 3D-3,5/4-Trihydroxycyclohexane-1,2-dione <=> 5-Deoxy-D-glucuronate. 3D-3,5/4-Trihydroxycyclohexane-1,2-dione + H2O <=> 5-Deoxy-D-glucuronate (R08603, EC 3.7.1.22). Catalysed by 3D-(3,5/4)-trihydroxycyclohexane-1,2-dione acylhydrolase (decyclizing): iolD (AS9A_3969).
* 5-Deoxy-D-glucuronate <=> 2-Deoxy-5-keto-D-gluconic acid (R08503, EC 5.3.1.30). Catalysed by 5-deoxy-glucuronate isomerase: AS9A_3968.
* 2-Deoxy-5-keto-D-gluconic acid <=> 2-Deoxy-5-keto-D-gluconic acid 6-phosphate. 2-Deoxy-5-keto-D-gluconic acid + ATP <=> 2-Deoxy-5-keto-D-gluconic acid 6-phosphate + ADP (R05661, EC 2.7.1.92). Catalysed by 5-dehydro-2-deoxygluconokinase: AS9A_3966.
* Benzoyl phosphate <=> Benzoate. Benzoyl phosphate + H2O <=> Benzoate + Orthophosphate (R01421, EC 3.6.1.7). Catalysed by acylphosphatase: AS9A_3146.
* Cholesterol <=> Cholest-4-en-3-one. Cholesterol + Oxygen <=> Cholest-4-en-3-one + Hydrogen peroxide (R01459, EC 1.1.3.6). Catalysed by cholesterol oxidase: AS9A_0721, AS9A_2383, AS9A_4029.
* Cholest-4-en-3-one <=> Delta4-Dafachronic acid. Cholest-4-en-3-one + 6 Reduced ferredoxin + 6 H+ + 3 Oxygen <=> Delta4-Dafachronic acid + 6 Oxidized ferredoxin + 4 H2O (R11357, EC 1.14.15.29). Catalysed by cholest-4-en-3-one 26-monooxygenase: AS9A_0965.
* Delta4-Dafachronic acid <=> (25S)-3-Oxocholest-4-en-26-oyl-CoA. ATP + Delta4-Dafachronic acid + CoA <=> AMP + Diphosphate + (25S)-3-Oxocholest-4-en-26-oyl-CoA (R10770, EC 6.2.1.42). Catalysed by 3-oxocholest-4-en-26-oate---CoA ligase: AS9A_0991.
* (25S)-3-Oxocholest-4-en-26-oyl-CoA <=> 3-Oxocholest-4,24-dien-26-oyl-CoA. (25S)-3-Oxocholest-4-en-26-oyl-CoA + Acceptor <=> 3-Oxocholest-4,24-dien-26-oyl-CoA + Reduced acceptor (R13463, EC 1.3.99.-). Catalysed by 3-oxocholest-4-en-26-oyl-CoA dehydrogenase alpha subunit: AS9A_1014; 3-oxocholest-4-en-26-oyl-CoA dehydrogenase beta subunit: AS9A_1013.
* (25R)-3-Oxocholest-4-en-26-oate <=> (25R)-3-Oxocholest-4-en-26-oyl-CoA. (25R)-3-Oxocholest-4-en-26-oate + ATP + CoA <=> (25R)-3-Oxocholest-4-en-26-oyl-CoA + AMP + Diphosphate (R13461, EC 6.2.1.42). Catalysed by 3-oxocholest-4-en-26-oate---CoA ligase: AS9A_0991.
* Pyridoxamine <=> Pyridoxal. Pyridoxamine + H2O + Oxygen <=> Pyridoxal + Ammonia + Hydrogen peroxide (R01710, EC 1.4.3.5). Catalysed by pyridoxamine 5'-phosphate oxidase: AS9A_0853.
* Pyridoxine <=> Pyridoxal. Pyridoxine + Oxygen <=> Pyridoxal + Hydrogen peroxide (R01711, EC 1.4.3.5). Catalysed by pyridoxamine 5'-phosphate oxidase: AS9A_0853.
* L-Homoserine <=> O-Phospho-L-homoserine. ATP + L-Homoserine <=> ADP + O-Phospho-L-homoserine (R01771, EC 2.7.1.39). Catalysed by homoserine kinase: thrB (AS9A_3269).
* O-Phospho-L-homoserine <=> L-Threonine. O-Phospho-L-homoserine + H2O <=> L-Threonine + Orthophosphate (R01466, EC 4.2.3.1). Catalysed by threonine synthase: thrC (AS9A_3270).
* L-Homoserine <=> L-Aspartate 4-semialdehyde. L-Homoserine + NAD+ <=> L-Aspartate 4-semialdehyde + NADH + H+ (R01773, EC 1.1.1.3). Catalysed by homoserine dehydrogenase: thrA (AS9A_3271).
* L-Homoserine <=> L-Aspartate 4-semialdehyde. L-Homoserine + NADP+ <=> L-Aspartate 4-semialdehyde + NADPH + H+ (R01775, EC 1.1.1.3). Catalysed by homoserine dehydrogenase: thrA.
* L-Homoserine <=> O-Succinyl-L-homoserine. Succinyl-CoA + L-Homoserine <=> CoA + O-Succinyl-L-homoserine (R01777, EC 2.3.1.46). Catalysed by homoserine O-acetyltransferase/O-succinyltransferase: metX (AS9A_3987).
